One subsystem of EMBL GEMs Reyranella massiliensis 521, a genome-scale metabolic model of Reyranella massiliensis 521: 69 reactions and 73 genes.
The model file names no subsystems; reactions are grouped by the subsystem or pathway that their identifiers have in BiGG, VMH, KEGG or MetaCyc, so a group may be only a fragment of its pathway.

1. 2 Phosphoglycolate transport inout via proton symport
   H+ [extracellular space] + 2-Phosphoglycolate [extracellular space] <-> 2-Phosphoglycolate [cytosol] + H+ [cytosol]

2. 4-hydroxy-L-threonine transport
   4-Hydroxy-L-threonine [extracellular space] <-> 4-Hydroxy-L-threonine [periplasm]
   Genes: WP_020696286.1

3. L-alanine transport via ABC system
   ATP [cytosol] + H2O [cytosol] + L-Alanine [extracellular space] -> ADP [cytosol] + L-Alanine [cytosol] + H+ [cytosol] + Phosphate [cytosol]
   Genes: WP_020695684.1 and WP_020695686.1 and WP_020696826.1 and WP_043285170.1 and WP_083856364.1

4. L-arabinose transport via proton symport
   L-Arabinose [extracellular space] + H+ [extracellular space] <-> L-Arabinose [cytosol] + H+ [cytosol]
   Genes: WP_020694253.1 or WP_020694258.1

5. Arbutin transport via PEPPyr PTS
   Phosphoenolpyruvate [cytosol] + Arbutin [extracellular space] -> Arbutin 6-phosphate [cytosol] + Pyruvate [cytosol]

6. Butanesulfonate transport via ABC system
   ATP [cytosol] + H2O [cytosol] + Butanesulfonate [extracellular space] -> ADP [cytosol] + H+ [cytosol] + Phosphate [cytosol] + Butanesulfonate [cytosol]
   Genes: WP_020694135.1 and WP_020694137.1 and WP_043283629.1

7. Calcium efflux  via ABC system, EC 3.6.3, 3.6.3.8
   ATP [cytosol] + Calcium [cytosol] + H2O [cytosol] -> ADP [cytosol] + H+ [cytosol] + Phosphate [cytosol] + Calcium [extracellular space]
   Genes: WP_020698450.1

8. Calcium transport inout via proton antiporter
   Calcium [cytosol] + H+ [extracellular space] <-> H+ [cytosol] + Calcium [extracellular space]
   Genes: WP_020695808.1 or WP_020697740.1

9. Cadminum transport out via antiport
   Cadmium [cytosol] + H+ [extracellular space] + Potassium [extracellular space] -> H+ [cytosol] + Potassium [cytosol] + Cadmium [extracellular space]
   Genes: WP_020697578.1

10. Choline sulfate transport in via ABC system
   ATP [cytosol] + H2O [cytosol] + Choline sulfate [extracellular space] -> ADP [cytosol] + H+ [cytosol] + Phosphate [cytosol] + Choline sulfate [cytosol]

11. Citrate transport in via Ni complex
   Citrate [extracellular space] + H+ [extracellular space] + Nickel [extracellular space] -> Citrate [cytosol] + H+ [cytosol] + Nickel [cytosol]

12. Cobalt (Co+2) transport via diffusion (extracellular to cytoplasm)
   Co2+ [cytosol] <-> Co2+ [extracellular space]
   Genes: WP_020695662.1

13. Diacetyl transport out via proton antiport
   H+ [extracellular space] + Diacetyl [cytosol] -> H+ [cytosol] + Diacetyl [extracellular space]

14. Dihydroxyacetone transport via facilitated diffusion
   Dihydroxyacetone [extracellular space] <-> Dihydroxyacetone [cytosol]

15. Dipeptide transport via ABC system  cgly
   ATP [cytosol] + H2O [cytosol] + Cys-Gly [extracellular space] -> ADP [cytosol] + Cys-Gly [cytosol] + H+ [cytosol] + Phosphate [cytosol]
   Genes: WP_020696855.1 and WP_020698234.1 and WP_020698598.1 and WP_083856080.1

16. 1-deoxy-d-xyluose transport
   1-deoxy-D-xylulose [extracellular space] <-> 1-deoxy-D-xylulose [periplasm]
   Genes: WP_020696286.1

17. Ethanolamine transport inout via proton symport
   Ethanolamine [extracellular space] + H+ [extracellular space] -> Ethanolamine [cytosol] + H+ [cytosol]
   Genes: WP_020694877.1

18. Ethanesulfonate transport via ABC system
   ATP [cytosol] + H2O [cytosol] + Ethanesulfonate [extracellular space] -> ADP [cytosol] + H+ [cytosol] + Phosphate [cytosol] + Ethanesulfonate [cytosol]
   Genes: WP_020694135.1 and WP_020694137.1 and WP_043283629.1

19. Iron (II) transport via ABC system
   ATP [cytosol] + H2O [cytosol] + Fe2+ [extracellular space] -> ADP [cytosol] + Fe2+ [cytosol] + H+ [cytosol] + Phosphate [cytosol]
   Genes: WP_020697941.1 or (WP_020694417.1 and WP_020698275.1) or (WP_020695326.1 and WP_020698886.1 and WP_043283645.1)

20. Iron (III) transport via ABC system, EC 3.6.3.30
   ATP [cytosol] + H2O [cytosol] + Fe3+ [extracellular space] -> ADP [cytosol] + Fe3+ [cytosol] + H+ [cytosol] + Phosphate [cytosol]
   Genes: WP_020694417.1 and WP_020698275.1

21. D-fructose transport via PEP:Pyr PTS
   Phosphoenolpyruvate [cytosol] + D-Fructose [extracellular space] -> D-Fructose 1-phosphate [cytosol] + Pyruvate [cytosol]
   Genes: WP_043284264.1 or (WP_043283546.1 and WP_043284264.1 and WP_043287068.1)

22. Fumarate reversible transport via symport
   Fumarate [extracellular space] + H+ [extracellular space] <-> Fumarate [cytosol] + H+ [cytosol]

23. Galactarate transport in via proton symport
   H+ [extracellular space] + D Galactarate [extracellular space] -> H+ [cytosol] + D Galactarate [cytosol]

24. D galactose transport in via proton symport
   D-Galactose [extracellular space] + H+ [extracellular space] -> D-Galactose [cytosol] + H+ [cytosol]
   Genes: WP_020694253.1 or WP_020694258.1 or WP_083856419.1

25. D-galacturonate transport via proton symport, reversible
   D-Galacturonate [extracellular space] + H+ [extracellular space] <-> D-Galacturonate [cytosol] + H+ [cytosol]
   Genes: WP_020697003.1 or WP_020698523.1

26. D-gluconate transport via proton symport, reversible
   D-Gluconate [extracellular space] + H+ [extracellular space] <-> D-Gluconate [cytosol] + H+ [cytosol]
   Genes: WP_020698331.1

27. D-glucuronate transport via proton symport, reversible
   D-Glucuronate [extracellular space] + H+ [extracellular space] <-> D-Glucuronate [cytosol] + H+ [cytosol]
   Genes: WP_020697003.1 or WP_020698523.1

28. L-glutamine transport via ABC system, EC 3.6.3.21
   ATP [cytosol] + H2O [cytosol] + L-Glutamine [extracellular space] -> ADP [cytosol] + L-Glutamine [cytosol] + H+ [cytosol] + Phosphate [cytosol]
   Genes: WP_020695608.1 and WP_020695609.1 and WP_043284188.1

29. L-glutamate transport via ABC system, EC 3.6.3.21
   ATP [cytosol] + H2O [cytosol] + L-Glutamate [extracellular space] -> ADP [cytosol] + L-Glutamate [cytosol] + H+ [cytosol] + Phosphate [cytosol]
   Genes: WP_020695608.1 and WP_020695610.1

30. Glycine transport via ABC system
   ATP [cytosol] + H2O [cytosol] + Glycine [periplasm] -> ADP [cytosol] + Glycine [cytosol] + H+ [cytosol] + Phosphate [cytosol]
   Genes: WP_020697017.1 and WP_020697020.1 and WP_020697022.1 and WP_083856394.1

31. Glycine betaine transport via proton symport, reversible
   Glycine betaine [extracellular space] + H+ [extracellular space] <-> Glycine betaine [cytosol] + H+ [cytosol]

32. Sn-Glycerol 3-phosphate transport via ABC system, EC 3.6.3.20
   ATP [cytosol] + H2O [cytosol] + Glycerol 3-phosphate [extracellular space] -> ADP [cytosol] + Glycerol 3-phosphate [cytosol] + H+ [cytosol] + Phosphate [cytosol]
   Genes: WP_020699443.1 and WP_020699444.1 and WP_020699445.1 and WP_020699446.1

33. Glycerol-3-phosphate : phosphate antiporter
   Phosphate [cytosol] + Glycerol 3-phosphate [extracellular space] -> Glycerol 3-phosphate [cytosol] + Phosphate [extracellular space]

34. Hexanesulfonate transport via ABC system
   ATP [cytosol] + H2O [cytosol] + Hexanesulfonate [extracellular space] -> ADP [cytosol] + H+ [cytosol] + Phosphate [cytosol] + Hexanesulfonate [cytosol]
   Genes: WP_020694135.1 and WP_020694137.1 and WP_043283629.1

35. Hydroquinone transport inout via proton symport
   H+ [extracellular space] + Hydroquinone [extracellular space] <-> H+ [cytosol] + Hydroquinone [cytosol]

36. Indoleacetaldehyde transport  extracellular
   Indole 3 acetaldehyde [cytosol] <-> Indole 3 acetaldehyde [extracellular space]

37. L-isoleucine transport via ABC system
   ATP [cytosol] + H2O [cytosol] + L-Isoleucine [extracellular space] -> ADP [cytosol] + H+ [cytosol] + L-Isoleucine [cytosol] + Phosphate [cytosol]
   Genes: WP_020695684.1 and WP_020695686.1 and WP_020696826.1 and WP_043285170.1 and WP_083856364.1

38. Inositol transport in via proton symport
   H+ [extracellular space] + Myo-Inositol [extracellular space] <-> H+ [cytosol] + Myo-Inositol [cytosol]
   Genes: WP_083856419.1

39. Isethionate transport via ABC system
   ATP [cytosol] + H2O [cytosol] + Isethionate [extracellular space] -> ADP [cytosol] + H+ [cytosol] + Phosphate [cytosol] + Isethionate [cytosol]
   Genes: WP_020694135.1 and WP_020694137.1 and WP_043283629.1

40. Potassium ABC transporter, EC 3.6.3.12
   ATP [cytosol] + H2O [cytosol] + Potassium [extracellular space] -> ADP [cytosol] + H+ [cytosol] + Potassium [cytosol] + Phosphate [cytosol]
   Genes: WP_020699355.1 and WP_020699356.1 and WP_020699357.1

41. Potassium transport via uniport (facilitated diffusion)
   Potassium [extracellular space] -> Potassium [cytosol]
   Genes: WP_083855978.1

42. Lactose transport via PEP:Pyr PTS
   Phosphoenolpyruvate [cytosol] + Lactose [extracellular space] -> Pyruvate [cytosol] + Lactose-6-phosphate [cytosol]

43. L-leucine transport via ABC system
   ATP [cytosol] + H2O [cytosol] + L-Leucine [extracellular space] -> ADP [cytosol] + H+ [cytosol] + L-Leucine [cytosol] + Phosphate [cytosol]
   Genes: WP_020695684.1 and WP_020695686.1 and WP_020696826.1 and WP_043285170.1 and WP_083856364.1

44. L lysine transport out via proton antiport reversible
   L-Lysine [cytosol] + H+ [extracellular space] -> H+ [cytosol] + L-Lysine [extracellular space]
   Genes: WP_020698017.1

45. D malate transport in via proton symport
   H+ [extracellular space] + D-Malate [extracellular space] -> H+ [cytosol] + D-Malate [cytosol]

46. MALTHPabc
   ATP [cytosol] + H2O [cytosol] + Maltoheptaose [extracellular space] -> ADP [cytosol] + H+ [cytosol] + Maltoheptaose [cytosol] + Phosphate [cytosol]

47. Maltotriose transport via ABC system, EC 3.6.3
   ATP [cytosol] + H2O [cytosol] + Maltotriose [extracellular space] -> ADP [cytosol] + H+ [cytosol] + Maltotriose [cytosol] + Phosphate [cytosol]

48. Magnesium transport in/out via permease (no H+)
   Magnesium [extracellular space] -> Magnesium [cytosol]
   Genes: WP_020695662.1 or WP_020696902.1

49. Manganese transport in via proton symport
   H+ [extracellular space] + Mn2+ [extracellular space] -> H+ [cytosol] + Mn2+ [cytosol]
   Genes: WP_043283965.1

50. Methanesulfonate transport via ABC system
   ATP [cytosol] + H2O [cytosol] + Methanesulfonate [extracellular space] -> ADP [cytosol] + H+ [cytosol] + Methanesulfonate [cytosol] + Phosphate [cytosol]
   Genes: WP_020694135.1 and WP_020694137.1 and WP_043283629.1

51. Sodium proton antiporter (H:NA is 2)
   Sodium [cytosol] + 2 H+ [extracellular space] -> 2 H+ [cytosol] + Sodium [extracellular space]
   Genes: WP_020693983.1

52. O-antigen unit (O5) translocase
   H+ [periplasm] + Undecaprenyl diphosphate galactose-rhamnose-mannose-abequose-acetyl [cytosol] -> H+ [cytosol] + Undecaprenyl diphosphate galactose-rhamnose-mannose-abequose-acetyl [periplasm]

53. O-antigen unit (O5) translocase
   Undecaprenyl diphosphate galactose-rhamnose-mannose-abequose-acetyl [periplasm] -> Undecaprenyl diphosphate galactose-rhamnose-mannose-abequose-acetyl [extracellular space]

54. Pdima translocase
   Phthiocerol dimycocerosate A (Mtb) [cytosol] -> Phthiocerol dimycocerosate A (Mtb) [extracellular space]

55. Phosphate transport via ABC system, EC 3.6.3.27
   ATP [cytosol] + H2O [cytosol] + Phosphate [extracellular space] -> ADP [cytosol] + H+ [cytosol] + 2 Phosphate [cytosol]
   Genes: WP_020699061.1 and WP_020699062.1 and WP_020699063.1 and WP_020699064.1

56. Putrescine transport via ABC system, EC 3.6.3.31
   ATP [cytosol] + H2O [cytosol] + Putrescine [extracellular space] -> ADP [cytosol] + H+ [cytosol] + Phosphate [cytosol] + Putrescine [cytosol]
   Genes: WP_020694829.1 and WP_020694830.1 and WP_020694832.1 and WP_083856349.1

57. Sulfate transport in via proton symport
   H+ [extracellular space] + Sulfate [extracellular space] -> H+ [cytosol] + Sulfate [cytosol]
   Genes: WP_020698668.1 or WP_043283707.1

58. Sulfur diffusion
   Sulfur [extracellular space] <-> Sulfur [cytosol]
   Genes: none (spontaneous)

59. Sulfoacetate transport via ABC system
   ATP [cytosol] + H2O [cytosol] + Sulfoacetate [extracellular space] -> ADP [cytosol] + H+ [cytosol] + Phosphate [cytosol] + Sulfoacetate [cytosol]
   Genes: WP_020694135.1 and WP_020694137.1 and WP_043283629.1

60. Sulfate transport via ABC system, EC 3.6.3.25
   ATP [cytosol] + H2O [cytosol] + Sulfate [extracellular space] -> ADP [cytosol] + H+ [cytosol] + Phosphate [cytosol] + Sulfate [cytosol]
   Genes: WP_043283772.1

61. Taurine transport via ABC system, EC 3.6.3.36
   ATP [cytosol] + H2O [cytosol] + Taurine [extracellular space] -> ADP [cytosol] + H+ [cytosol] + Phosphate [cytosol] + Taurine [cytosol]
   Genes: WP_020694135.1 and WP_020694137.1 and WP_043283629.1

62. Thiosulfate transport via ABC system, EC 3.6.3.25
   ATP [cytosol] + H2O [cytosol] + Thiosulfate [extracellular space] -> ADP [cytosol] + H+ [cytosol] + Phosphate [cytosol] + Thiosulfate [cytosol]
   Genes: WP_043283772.1

63. Uracil transport in via proton symport
   H+ [extracellular space] + Uracil [extracellular space] -> H+ [cytosol] + Uracil [cytosol]
   Genes: WP_020696804.1

64. L-valine transport via ABC system
   ATP [cytosol] + H2O [cytosol] + L-Valine [extracellular space] -> ADP [cytosol] + H+ [cytosol] + Phosphate [cytosol] + L-Valine [cytosol]
   Genes: WP_020695684.1 and WP_020695686.1 and WP_020696826.1 and WP_043285170.1 and WP_083856364.1

65. D-xylose transport via ABC system
   ATP [cytosol] + H2O [cytosol] + D-Xylose [extracellular space] -> ADP [cytosol] + H+ [cytosol] + Phosphate [cytosol] + D-Xylose [cytosol]
   Genes: WP_020696987.1 and WP_020697868.1 and WP_020698839.1 and WP_020698840.1 and WP_051150082.1

66. D-xylose transport in via proton symport
   H+ [extracellular space] + D-Xylose [extracellular space] -> H+ [cytosol] + D-Xylose [cytosol]
   Genes: WP_020694253.1 or WP_020694258.1

67. Zinc transport out via antiport
   Zinc [cytosol] + H+ [extracellular space] + Potassium [extracellular space] -> H+ [cytosol] + Potassium [cytosol] + Zinc [extracellular space]
   Genes: WP_020697578.1

68. Copper transport via ABC system, EC 3.6.3.4
   ATP [cytosol] + H2O [cytosol] + Cu2+ [extracellular space] -> ADP [cytosol] + Cu2+ [cytosol] + H+ [cytosol] + Phosphate [cytosol]
   Genes: WP_043284622.1

69. Copper export via ATPase, EC 3.6.3.4
   ATP [cytosol] + Cu2+ [cytosol] + H2O [cytosol] -> ADP [cytosol] + H+ [cytosol] + Phosphate [cytosol] + Cu2+ [extracellular space]
   Genes: WP_020694715.1 or WP_043284622.1

Genes: WP_020696286.1, WP_020695684.1, WP_020695686.1, WP_020696826.1, WP_043285170.1, WP_083856364.1, WP_020694253.1, WP_020694258.1, WP_020694135.1, WP_020694137.1, WP_043283629.1, WP_020698450.1, WP_020695808.1, WP_020697740.1, WP_020697578.1, WP_020695662.1, WP_043284622.1, WP_020694715.1, WP_020696855.1, WP_020698234.1, WP_020698598.1, WP_083856080.1, WP_020694877.1, WP_020697941.1, WP_020694417.1, WP_020698275.1, WP_020695326.1, WP_020698886.1, WP_043283645.1, WP_043284264.1, WP_043283546.1, WP_043287068.1, WP_083856419.1, WP_020697003.1, WP_020698523.1, WP_020698331.1, WP_020695608.1, WP_020695609.1, WP_043284188.1, WP_020695610.1, WP_020697017.1, WP_020697020.1, WP_020697022.1, WP_083856394.1, WP_020699443.1, WP_020699444.1, WP_020699445.1, WP_020699446.1, WP_020699355.1, WP_020699356.1, WP_020699357.1, WP_083855978.1, WP_020698017.1, WP_020696902.1, WP_043283965.1, WP_020693983.1, WP_020699061.1, WP_020699062.1, WP_020699063.1, WP_020699064.1, WP_020694829.1, WP_020694830.1, WP_020694832.1, WP_083856349.1, WP_020698668.1, WP_043283707.1, WP_043283772.1, WP_020696804.1, WP_020696987.1, WP_020697868.1, WP_020698839.1, WP_020698840.1, WP_051150082.1

Subsystem: Transport